# Lysine biosynthesis - Paenibacillus sp. URB8-2
KEGG pathway paub00300
Organism: Paenibacillus sp. URB8-2 (Prokaryotes > Bacteria > Bacilli > Paenibacillus)
Derived from the reference map by orthology, which does not show that the pathway is active here.
Only part of this genome's gene assignments is listed here.
Class: Metabolism > Amino acid metabolism

Lysine biosynthesis, DAP aminotransferase pathway, aspartate => lysine (module M00527, complete in this genome):
Step 1: L-Aspartate => 4-Phospho-L-aspartate. ATP + L-Aspartate <=> ADP + 4-Phospho-L-aspartate (R00480, EC 2.7.2.4). Catalysed by aspartate kinase: dapG (PUR_30520), PUR_35280.
Step 2: 4-Phospho-L-aspartate => L-Aspartate 4-semialdehyde. L-Aspartate 4-semialdehyde + Orthophosphate + NADP+ <=> 4-Phospho-L-aspartate + NADPH + H+ (R02291, EC 1.2.1.11). Catalysed by aspartate-semialdehyde dehydrogenase: asd (PUR_34190).
Step 3: L-Aspartate 4-semialdehyde => (2S,4S)-4-Hydroxy-2,3,4,5-tetrahydrodipicolinate. L-Aspartate 4-semialdehyde + Pyruvate <=> (2S,4S)-4-Hydroxy-2,3,4,5-tetrahydrodipicolinate + H2O (R10147, EC 4.3.3.7). Catalysed by 4-hydroxy-tetrahydrodipicolinate synthase: dapA_1 (PUR_30510), dapA1 (PUR_45270).
Step 4: (2S,4S)-4-Hydroxy-2,3,4,5-tetrahydrodipicolinate => 2,3,4,5-Tetrahydrodipicolinate. 2,3,4,5-Tetrahydrodipicolinate + NAD+ + H2O <=> (2S,4S)-4-Hydroxy-2,3,4,5-tetrahydrodipicolinate + NADH + H+ (R04198, EC 1.17.1.8). Catalysed by 4-hydroxy-tetrahydrodipicolinate reductase: dapB_2 (PUR_33170). Alternatively: 2,3,4,5-Tetrahydrodipicolinate + NADP+ + H2O <=> (2S,4S)-4-Hydroxy-2,3,4,5-tetrahydrodipicolinate + NADPH + H+ (R04199, EC 1.17.1.8). Catalysed by 4-hydroxy-tetrahydrodipicolinate reductase: dapB_2.
Step 5: 2,3,4,5-Tetrahydrodipicolinate <=> LL-2,6-Diaminoheptanedioate. Reaction R07613.
Step 6: LL-2,6-Diaminoheptanedioate <=> meso-2,6-Diaminoheptanedioate (R02735, EC 5.1.1.7). Catalysed by diaminopimelate epimerase: PUR_23920.
Step 7: meso-2,6-Diaminoheptanedioate => L-Lysine. meso-2,6-Diaminoheptanedioate <=> L-Lysine + CO2 (R00451, EC 4.1.1.20). Catalysed by diaminopimelate decarboxylase: lysA (PUR_34070).

Further reactions:
N-Succinyl-2-L-amino-6-oxoheptanedioate <=> N-Succinyl-LL-2,6-diaminoheptanedioate. N-Succinyl-LL-2,6-diaminoheptanedioate + 2-Oxoglutarate <=> N-Succinyl-2-L-amino-6-oxoheptanedioate + L-Glutamate (R04475, EC 2.6.1.17). Catalysed by acetylornithine/N-succinyldiaminopimelate aminotransferase: argD (PUR_47510).
meso-2,6-Diaminoheptanedioate => UDP-N-acetylmuramoyl-L-alanyl-gamma-D-glutamyl-meso-2,6-diaminopimelate. ATP + UDP-N-acetylmuramoyl-L-alanyl-D-glutamate + meso-2,6-Diaminoheptanedioate <=> ADP + Orthophosphate + UDP-N-acetylmuramoyl-L-alanyl-gamma-D-glutamyl-meso-2,6-diaminopimelate (R02788, EC 6.3.2.13). Catalysed by UDP-N-acetylmuramoyl-L-alanyl-D-glutamate--2,6-diaminopimelate ligase: murE (PUR_36670).
UDP-N-acetylmuramoyl-L-alanyl-gamma-D-glutamyl-meso-2,6-diaminopimelate => UDP-N-acetylmuramoyl-L-alanyl-D-glutamyl-6-carboxy-L-lysyl-D-alanyl-D-alanine. ATP + UDP-N-acetylmuramoyl-L-alanyl-gamma-D-glutamyl-meso-2,6-diaminopimelate + D-Alanyl-D-alanine <=> ADP + Orthophosphate + UDP-N-acetylmuramoyl-L-alanyl-D-glutamyl-6-carboxy-L-lysyl-D-alanyl-D-alanine (R04617, EC 6.3.2.10). Catalysed by UDP-N-acetylmuramoyl-tripeptide--D-alanyl-D-alanine ligase: murF (PUR_36660).
L-Homoserine <=> L-Aspartate 4-semialdehyde. L-Homoserine + NAD+ <=> L-Aspartate 4-semialdehyde + NADH + H+ (R01773, EC 1.1.1.3). Catalysed by homoserine dehydrogenase: hom (PUR_39160).
L-Homoserine <=> L-Aspartate 4-semialdehyde. L-Homoserine + NADP+ <=> L-Aspartate 4-semialdehyde + NADPH + H+ (R01775, EC 1.1.1.3). Catalysed by homoserine dehydrogenase: hom.

Modules complete in this genome:
Lysine biosynthesis, DAP aminotransferase pathway, aspartate => lysine (M00527)
